aferrooxidans (SophiaSantos/DesignOptimizationMicrobialCommunities), a genome-scale metabolic model of an organism or community that the file does not name: subsystems with one or two reactions
The model file names no subsystems; reactions are grouped by the subsystem or pathway that their identifiers have in BiGG, VMH, KEGG or MetaCyc, so a group may be only a fragment of its pathway.

Biosynthesis of unsaturated fatty acids
1. Stearoyl-CoA + H2O <=> CoA + Octadecanoic acid (R08174__cytop)
   Stearoyl-CoA + H2O ⇌ CoA + Octadecanoic acid  (cytoplasmic)

Retinol metabolism
1. Retinol + NAD+ <=> Retinal + NADH + H+ (R02124__cytop)
   Retinol + NAD+ ⇌ Retinal + NADH + H+  (cytoplasmic)

Phenylalanine metabolism
1. L-Phenylalanine + 2-Oxoglutarate <=> Phenylpyruvate + L-Glutamate (R00694__cytop)
   L-Phenylalanine + 2-Oxoglutarate ⇌ Phenylpyruvate + L-Glutamate  (cytoplasmic)

alliin metabolism
1. Dehydroalanine + H2O <=> Pyruvate + Ammonia (R08698__cytop)
   Dehydroalanine + H2O ⇌ Ammonia + Pyruvate  (cytoplasmic)

trehalose biosynthesis I
1. UDP-glucose + D-Glucose 6-phosphate <=> UDP + alpha,alpha'-Trehalose 6-phosphate (R00836__cytop)
   D-Glucose 6-phosphate + UDP-glucose ⇌ UDP + alpha,alpha'-Trehalose 6-phosphate  (cytoplasmic)

D-Alanine metabolism
1. L-Alanine <=> D-Alanine (R00401__cytop)
   L-Alanine ⇌ D-Alanine  (cytoplasmic)
2. ATP + 2 D-Alanine => ADP + Orthophosphate + D-Alanyl-D-alanine (R01150__cytop)
   2 D-Alanine + ATP → ADP + Orthophosphate + D-Alanyl-D-alanine  (cytoplasmic)

Selenocompound metabolism
1. Hydrogen selenide + 3 NADP+ + 3 H2O => Selenite + 3 NADPH + 5 H+ (R03596__cytop)
   3 NADP+ + 3 H2O + Hydrogen selenide → 3 NADPH + Selenite + 5 H+  (cytoplasmic)

beta-Alanine metabolism
1. L-Aspartate => beta-Alanine + CO2 (R00489__cytop)
   L-Aspartate → beta-Alanine + CO2  (cytoplasmic)
2. ATP + (R)-Pantoate + beta-Alanine => AMP + Diphosphate + Pantothenate (R02473__cytop)
   beta-Alanine + (R)-Pantoate + ATP → Diphosphate + Pantothenate + AMP  (cytoplasmic)

fatty acid elongation -- saturated
1. (3R)-3-Hydroxyacyl-[acyl-carrier protein] + NADP+ <=> 3-Oxoacyl-[acyl-carrier protein] + NADPH + H+ (R02767__cytop)
   NADP+ + (3R)-3-Hydroxyacyl-[acyl-carrier protein] ⇌ NADPH + 3-Oxoacyl-[acyl-carrier protein] + H+  (cytoplasmic)
2. (3R)-3-Hydroxyacyl-[acyl-carrier protein] <=> trans-2,3-Dehydroacyl-[acyl-carrier protein] + H2O (R10208__cytop)
   (3R)-3-Hydroxyacyl-[acyl-carrier protein] ⇌ trans-2,3-Dehydroacyl-[acyl-carrier protein] + H2O  (cytoplasmic)

pyridoxal 5'-phosphate biosynthesis II
1. D-Ribose 5-phosphate + D-Glyceraldehyde 3-phosphate + L-Glutamine <=> Pyridoxal phosphate + L-Glutamate + 3 H2O + Orthophosphate (R10089__cytop)
   D-Ribose 5-phosphate + D-Glyceraldehyde 3-phosphate + L-Glutamine ⇌ Pyridoxal phosphate + Orthophosphate + L-Glutamate + 3 H2O  (cytoplasmic)

Carbon fixation pathways in prokaryotes
1. Succinate + FAD <=> FADH2 + Fumarate (R00408__cytop)
   Succinate + FAD ⇌ Fumarate + FADH2  (cytoplasmic)

heterolactic fermentation
1. 6-Phospho-D-gluconate + NAD+ => D-Ribulose 5-phosphate + CO2 + NADH + H+ (R10221__cytop)
   6-Phospho-D-gluconate + NAD+ → D-Ribulose 5-phosphate + CO2 + NADH + H+  (cytoplasmic)

Streptomycin biosynthesis
1. ATP + D-Glucose => ADP + D-Glucose 6-phosphate (R00299__cytop)
   D-Glucose + ATP → ADP + D-Glucose 6-phosphate  (cytoplasmic)

(aminomethyl)phosphonate degradation
1. Diphosphate + H2O => 2 Orthophosphate (R00004__cytop)
   Diphosphate + H2O → 2 Orthophosphate  (cytoplasmic)

pyruvate fermentation to acetate and lactate I
1. Pyruvate + CoA + NAD+ => Acetyl-CoA + CO2 + NADH + H+ (R00209__cytop)
   CoA + NAD+ + Pyruvate → CO2 + NADH + Acetyl-CoA + H+  (cytoplasmic)

Lysine degradation
1. Crotonoyl-CoA + NADPH + H+ => Butanoyl-CoA + NADP+ (R09738__cytop)
   NADPH + Crotonoyl-CoA + H+ → NADP+ + Butanoyl-CoA  (cytoplasmic)

UREA CYCLE
1. 2 ATP + HCO3- + Ammonia <=> 2 ADP + Orthophosphate + Carbamoyl phosphate (R07641__cytop)
   Ammonia + 2 ATP + HCO3- + H+ ⇌ 2 ADP + Orthophosphate + Carbamoyl phosphate  (cytoplasmic)

superpathway of cytosolic glycolysis (plants), pyruvate dehydrogenase and TCA cycle
1. 2-Oxoglutarate + CoA + NAD+ => Succinyl-CoA + CO2 + NADH + H+ (R08549__cytop)
   CoA + NAD+ + 2-Oxoglutarate → Succinyl-CoA + CO2 + NADH + H+  (cytoplasmic)

superoxide radicals degradation
1. 2 Superoxide + 2 H+ => Hydrogen peroxide + Oxygen (R00275__cytop)
   2 Superoxide + 2 H+ → Oxygen + Hydrogen peroxide  (cytoplasmic)

L-cysteine biosynthesis III (from L-homocysteine)
1. L-Cystathionine <=> L-Cysteine + 2-Aminobut-2-enoate (R08632__cytop)
   L-Cystathionine ⇌ L-Cysteine + 2-Aminobut-2-enoate  (cytoplasmic)

superpathway of branched chain amino acid biosynthesis
1. (S)-2-Acetolactate + NADPH + H+ => (R)-2,3-Dihydroxy-3-methylbutanoate + NADP+ (R04439__cytop)
   NADPH + (S)-2-Acetolactate + H+ → NADP+ + (R)-2,3-Dihydroxy-3-methylbutanoate  (cytoplasmic)

pentose phosphate pathway (oxidative branch) I
1. D-Glucose 6-phosphate + NADP+ <=> D-Glucono-1,5-lactone 6-phosphate + NADPH + H+ (R00835__cytop)
   NADP+ + D-Glucose 6-phosphate ⇌ D-Glucono-1,5-lactone 6-phosphate + NADPH + H+  (cytoplasmic)

Pentose and glucuronate interconversions
1. UTP + D-Glucose 1-phosphate <=> Diphosphate + UDP-glucose (R00289__cytop)
   D-Glucose 1-phosphate + UTP ⇌ Diphosphate + UDP-glucose  (cytoplasmic)

Vitamin B6 metabolism
1. D-Glyceraldehyde 3-phosphate + D-Ribulose 5-phosphate + L-Glutamine <=> Pyridoxal phosphate + L-Glutamate + Orthophosphate + 3 H2O (R07456__cytop)
   D-Glyceraldehyde 3-phosphate + D-Ribulose 5-phosphate + L-Glutamine ⇌ Pyridoxal phosphate + Orthophosphate + L-Glutamate + 3 H2O  (cytoplasmic)

superpathway of chorismate metabolism
1. GTP + H2O => 7,8-Dihydroneopterin 3'-triphosphate + Formate (R00424__cytop)
   GTP + H2O → 7,8-Dihydroneopterin 3'-triphosphate + Formate  (cytoplasmic)

beta-alanine biosynthesis II
1. ATP + Propanoate + CoA => AMP + Diphosphate + Propanoyl-CoA (R00925__cytop)
   CoA + Propanoate + ATP → Propanoyl-CoA + Diphosphate + AMP  (cytoplasmic)